Pathway: Ribosome - Anabaena sp. YBS01
KEGG pathway ann03010
Organism: Anabaena sp. YBS01 (Prokaryotes > Bacteria > Cyanobacteriota > Anabaena)
Derived from the reference map by orthology, which does not show that the pathway is active here.
Only part of this genome's gene assignments is listed here.
Class: Genetic Information Processing > Translation

[Genes]
EH233_28885: 16S ribosomal RNA [K01977]
rplK (EH233_18875): large subunit ribosomal protein L11 [K02867]
rplQ (EH233_04755): large subunit ribosomal protein L17 [K02879]
EH233_04805: 50S ribosomal protein L18 [K02881]
rplU (EH233_05400): large subunit ribosomal protein L21 [K02888]
EH233_18180: 50S ribosomal protein L25 [K02897]
rpmG (EH233_17710): large subunit ribosomal protein L33 [K02913]
rpmH (EH233_11410): large subunit ribosomal protein L34 [K02914]
rpmI (EH233_11490): large subunit ribosomal protein L35 [K02916]
EH233_04775: 50S ribosomal protein L36 [K02919]
rpsP (EH233_23475): small subunit ribosomal protein S16 [K02959]
rpsR (EH233_17705): small subunit ribosomal protein S18 [K02963]
rpsB (EH233_07910): small subunit ribosomal protein S2 [K02967]
rpsC (EH233_04850): small subunit ribosomal protein S3 [K02982]
rpsD (EH233_01745): small subunit ribosomal protein S4 [K02986]
rpsE (EH233_04800): small subunit ribosomal protein S5 [K02988]
